Methylomicrobium (SergioBordel/ModelsMethanotrophs): Citrate cycle (TCA cycle)
Organism: Methylotuvimicrobium alcaliphilum
13 reactions and 17 genes.
The model file names no subsystems; reactions are grouped by the subsystem or pathway that their identifiers have in BiGG, VMH, KEGG or MetaCyc, so a group may be only a fragment of its pathway.

1. (S)-malate:NAD+ oxidoreductase, EC 1.1.1.299, 1.1.1.37
   NAD + L-Malate ⇌ NADH + Oxaloacetate + H+  (cytosol_0)
   Genes: 6666666.308629.peg.3427

2. acetyl CoA oxaloacetate C acetyltransferase thioester hydrolysing, EC 2.3.3.1, 2.3.3.16, 2.3.3.3
   H2O + Acetyl-CoA + Oxaloacetate → CoA + H+ + Citrate  (cytosol_0)
   Genes: 6666666.308629.peg.1434 or 6666666.308629.peg.3212 or 6666666.308629.peg.1434 or 6666666.308629.peg.3212 or 6666666.308629.peg.3528

3. citrate hydro lyase cis aconitate forming, EC 4.2.1.3, 4.2.1.4
   Citrate ⇌ H2O + cis-Aconitate  (cytosol_0)
   Genes: 6666666.308629.peg.328

4. isocitrate hydro lyase cis aconitate forming, EC 4.2.1.3
   Isocitrate ⇌ H2O + cis-Aconitate  (cytosol_0)
   Genes: 6666666.308629.peg.328

5. Succinate:CoA ligase (ADP-forming), EC 6.2.1.5
   ATP + CoA + Succinate ⇌ ADP + Phosphate + Succinyl-CoA  (cytosol_0)
   Genes: 6666666.308629.peg.2721 or 6666666.308629.peg.2703 or 6666666.308629.peg.3420 or 6666666.308629.peg.3504 or 6666666.308629.peg.3419 or 6666666.308629.peg.3503 or 6666666.308629.peg.2721 or 6666666.308629.peg.2703 or 6666666.308629.peg.3420 or 6666666.308629.peg.3504 or 6666666.308629.peg.3419 or 6666666.308629.peg.3503

6. succinyl-CoA:enzyme N6-(dihydrolipoyl)lysine S-succinyltransferase, EC 2.3.1.61
   Succinyl-CoA + Dihydrolipoamide ⇌ CoA + S-Succinyldihydrolipoamide  (cytosol_0)

7. 3-Carboxy-1-hydroxypropyl-ThPP:lipoamde, EC 1.2.4.2
   Lipoamide + 3-Carboxy-1-hydroxypropyl-ThPP ⇌ TPP + S-Succinyldihydrolipoamide  (cytosol_0)

8. 2-Oxoglutarate:Thiamin diphosphate 2-oxidoreductase(decarboxylating, EC 1.2.4.2
   2-Oxoglutarate + TPP + H+ → CO2 + 3-Carboxy-1-hydroxypropyl-ThPP  (cytosol_0)
   Genes: 6666666.308629.peg.1663 or 6666666.308629.peg.1663

9. S malate hydro lyase fumarate forming, EC 4.2.1.2
   L-Malate ⇌ H2O + Fumarate  (cytosol_0)
   Genes: 6666666.308629.peg.301

10. Isocitrate:NADP+ oxidoreductase (decarboxylating), EC 1.1.1.42
   NADP + Isocitrate ⇌ NADPH + H+ + Oxalosuccinate  (cytosol_0)
   Genes: 6666666.308629.peg.4107

11. oxalosuccinate carboxy lyase 2 oxoglutarate forming, EC 1.1.1.42, 4.1.1.-
   H+ + Oxalosuccinate → CO2 + 2-Oxoglutarate  (cytosol_0)
   Genes: 6666666.308629.peg.4107

12. Succinate:ubiquinone oxidoreductase, EC 1.3.5.1
   Succinate + Ubiquinone-8 → Fumarate + Ubiquinol-8  (cytosol_0)
   Genes: 6666666.308629.peg.2832 or 6666666.308629.peg.2833

13. Isocitrate:NAD+ oxidoreductase (decarboxylating), EC 1.1.1.286, 1.1.1.41
   NAD + Isocitrate → NADH + CO2 + 2-Oxoglutarate  (cytosol_0)
   Genes: 6666666.308629.peg.3216

Genes: 6666666.308629.peg.4107, 6666666.308629.peg.3427, 6666666.308629.peg.2721, 6666666.308629.peg.2703, 6666666.308629.peg.3420, 6666666.308629.peg.3504, 6666666.308629.peg.3419, 6666666.308629.peg.3503, 6666666.308629.peg.301, 6666666.308629.peg.328, 6666666.308629.peg.1434, 6666666.308629.peg.3212, 6666666.308629.peg.3528, 6666666.308629.peg.1663, 6666666.308629.peg.2832, 6666666.308629.peg.2833, 6666666.308629.peg.3216